Mannan Metabolism in an organism or community that the file does not name
Subsystem of ZS_bin_9_pep (JianfengLiu1/Biohydrogen_GEMs_iMeta), a genome-scale metabolic model of an organism or community that the file does not name. It holds 6 reactions and 1 gene.
The model file names no subsystems; reactions are grouped by the subsystem or pathway that their identifiers have in BiGG, VMH, KEGG or MetaCyc, so a group may be only a fragment of its pathway.

1. Hydrolysis of galactomannan
   Galactomannan(n=4 repeat units mannose, alpha-1,4 man) + 3 H2O => D-Galactose + 3 D-Mannose  (cytosol)
   Genes: ZS_bin_9_GM001104

2. Hydrolysis of glucomannan
   Glucomannan (n=4 repeat units, glc beta-1,4 man) + 3 H2O => D-Glucose + 3 D-Mannose  (cytosol)
   Genes: ZS_bin_9_GM001104

3. Hydrolysis of glucomannan
   Glucomannan (n=6 repeat units, glc beta-1,4 man) + 5 H2O => 2 D-Glucose + 4 D-Mannose  (cytosol)
   Genes: ZS_bin_9_GM001104

4. Mannase
   H2O + Mannotetraose => D-Mannose + Mannotriose (beta-1,4)  (cytosol)
   Genes: ZS_bin_9_GM001104

5. Mannase
   H2O + Mannotriose (beta-1,4) => D-Mannose + Mannobiose (beta-1,4)  (cytosol)
   Genes: ZS_bin_9_GM001104

6. Mannase
   H2O + Mannobiose (beta-1,4) => 2 D-Mannose  (cytosol)
   Genes: ZS_bin_9_GM001104